One subsystem of AGORA2 Streptococcus pneumoniae GA43380, a genome-scale metabolic model of Streptococcus pneumoniae GA43380, version 2.01: 8 reactions and 8 genes.

- L-Aspartate 4-semialdehyde + Pyruvate ⇌ 4-hydroxy-tetrahydrodipicolinate + H2O + H+ in the cytosol. 4-hydroxy-tetrahydrodipicolinate synthase, encoded by 760819.3.1154.peg or 760819.3.1714.peg.
- 4-hydroxy-tetrahydrodipicolinate + H+ + NADH ⇌ H2O + NAD+ + 2,3,4,5-Tetrahydrodipicolinate in the cytosol. 4-hydroxy-tetrahydrodipicolinate reductase, encoded by 760819.3.855.peg.
- L-glutamate + H2O + H+ + 2,3,4,5-Tetrahydrodipicolinate → LL-2,6-Diaminoheptanedioate + 2-Oxoglutarate in the cytosol. L,L-diaminopimelate aminotransferase (irreversible), encoded by 760819.3.2015.peg.
- 2-Oxoglutarate + N6-Acetyl-LL-2,6-diaminoheptanedioate ⇌ N Acetyl L 2 amino 6 oxopimelate + L-glutamate in the cytosol. Acetyl-L,L-diaminopimelate aminotransferase (EC 2.6.1.-), encoded by 760819.3.2014.peg.
- H2O + H+ + 2,3,4,5-Tetrahydrodipicolinate → L-2-Amino-6-oxopimelate in the cytosol. 2,3,4,5-Tetrahydrodipicolinate conversion to L-2-Amino-6-oxopimelate (spontaneous), no gene assigned.
- H2O + N6-Acetyl-LL-2,6-diaminoheptanedioate → LL-2,6-Diaminoheptanedioate + Acetate in the cytosol. N-acetyl-L,L-diaminopimelate deacetylase irreversible, encoded by SPAR78_RS13105.
- meso-2,6-Diaminoheptanedioate + H+ → CO2 + L-lysine in the cytosol. diaminopimelate decarboxylase (EC 4.1.1.20), encoded by SPAR78_RS12415.
- H+ + L-lysine → 1,5-Diaminopentane + CO2 in the cytosol. lysine decarboxylase (EC 4.1.1.18), encoded by SPAR78_RS07820.

Subsystem: Lysine metabolism